One subsystem of Path2Models BMID000000140226, a genome-scale metabolic model of Streptococcus sanguinis (strain SK36): 18 reactions and 23 genes.
The model assigns no subsystems; reactions are grouped by the KEGG pathway of their KEGG reaction, so a group may be only a fragment of its pathway. Arrows are two-way because the pipeline did not curate directions.

1. ATP:L-aspartate 4-phosphotransferase, EC 2.7.2.4
   ATP + L-aspartate(1-) <-> 4-phosphonato-L-aspartic acid(2-) + ADP  (intracellular)
   Genes: SSA_1943 or MetaCyc_GHEN_1912_MONOMER
   KEGG R00480

2. L-Aspartate-4-semialdehyde:NADP+ oxidoreductase (phosphorylating), EC 1.2.1.11
   H(+) + 4-phosphonato-L-aspartic acid(2-) + NADPH <-> L-aspartate 4-semialdehyde + NADP(+) + phosphate  (intracellular)
   Genes: SSA_1194 or MetaCyc_GHEN_1172_MONOMER
   KEGG R02291

3. L-Homoserine:NAD+ oxidoreductase, EC 1.1.1.3
   H(+) + NADH(2-) + L-aspartate 4-semialdehyde <-> L-homoserine zwitterion + NAD(+)  (intracellular)
   Genes: SSA_1043
   KEGG R01773

4. L-homoserine:NADP+ oxidoreductase, EC 1.1.1.3
   H(+) + L-aspartate 4-semialdehyde + NADPH <-> L-homoserine zwitterion + NADP(+)  (intracellular)
   Genes: SSA_1043 or MetaCyc_GHEN_1030_MONOMER
   KEGG R01775

5. 2,3,4,5-Tetrahydrodipicolinate:NADP+ oxidoreductase, EC 1.3.1.26
   H(+) + NADPH + (S)-2,3-dihydrodipicolinate <-> (S)-2,3,4,5-tetrahydrodipicolinate(2-) + NADP(+)  (intracellular)
   Genes: SSA_1085
   KEGG R04199

6. 2,3,4,5-Tetrahydrodipicolinate:NAD+ oxidoreductase, EC 1.3.1.26
   H(+) + NADH(2-) + (S)-2,3-dihydrodipicolinate <-> (S)-2,3,4,5-tetrahydrodipicolinate(2-) + NAD(+)  (intracellular)
   Genes: SSA_1085
   KEGG R04198

7. Succinyl-CoA:2,3,4,5-tetrahydropyridine-2,6-dicarboxylate N-succinyltransferase, EC 2.3.1.117
   H2O + (S)-2,3,4,5-tetrahydrodipicolinate(2-) + succinyl-CoA(5-) <-> CoA + L-2-succinylamino-6-oxoheptanedioate(3-)  (intracellular)
   Genes: SSA_2174
   KEGG R04365

8. N-Succinyl-L-2,6-diaminoheptanedioate:2-oxoglutarate amino-transferase, EC 2.6.1.17
   L-2-succinylamino-6-oxoheptanedioate(3-) + L-glutamate <-> N-(3-carboxylatopropionyl)-LL-2,6-diaminopimelate(2-) + 2-oxoglutarate  (intracellular)
   Genes: MetaCyc_GHEN_763_MONOMER
   KEGG R04475

9. R04467, EC 2.6.1.-
   (S)-2-acetamido-6-oxopimelate(2-) + L-glutamate <-> N-acetyl-LL-2,6-diaminopimelate(1-) + 2-oxoglutarate  (intracellular)
   Genes: SSA_0023
   KEGG R04467

10. N6-Acetyl-LL-2,6-diaminoheptanedioate amidohydrolase, EC 3.5.1.47
   acetate + (2S,6S)-2,6-diaminopimelic acid dizwitterion <-> N-acetyl-LL-2,6-diaminopimelate(1-) + H2O  (intracellular)
   Genes: SSA_2173 or MetaCyc_GHEN_2142_MONOMER
   KEGG R02733

11. N-Succinyl-LL-2,6-diaminoheptanedioate amidohydrolase, EC 3.5.1.18
   succinate(2-) + (2S,6S)-2,6-diaminopimelic acid dizwitterion <-> N-(3-carboxylatopropionyl)-LL-2,6-diaminopimelate(2-) + H2O  (intracellular)
   Genes: SSA_0589 or MetaCyc_GHEN_603_MONOMER
   KEGG R02734

12. R04336, EC 3.5.99.-
   H(+) + H2O + (S)-2,3,4,5-tetrahydrodipicolinate(2-) <-> (S)-2-amino-6-oxopimelate  (intracellular)
   KEGG R04336

13. L-aspartate-4-semialdehyde hydro-lyase [adding pyruvate and cyclizing; (2S,4S)-4-hydroxy-2,3,4,5-tetrahydrodipicolinate-forming], EC 4.3.3.-, 4.3.3.7
   pyruvate + L-aspartate 4-semialdehyde <-> H(+) + H2O + (4S)-4-hydroxy-2,3,4,5-tetrahydro-(2S)-dipicolinate  (intracellular)
   Genes: SSA_1193 or MetaCyc_GHEN_1171_MONOMER
   KEGG R10147

14. UDP-N-acetylmuramoyl-L-alanyl-D-glutamyl-meso-2,6-diaminoheptanedioate:D-alanyl-D-alanine ligase(ADP-forming), EC 6.3.2.10, 6.3.2.15
   H(+) + UDP-N-acetylmuramoyl-L-alanyl-D-glutamyl-6-carboxy-L-lysyl-D-alanyl-D-alanine + ADP + phosphate <-> UDP-N-acetylmuramoyl-L-alanyl-D-gamma-glutamyl-meso-2,6-diaminoheptanedioate(4-) + ATP + D-alanyl-D-alanine  (intracellular)
   Genes: SSA_0692 or MetaCyc_GHEN_700_MONOMER
   KEGG R04617

15. UDP-N-acetylmuramoyl-L-alanyl-D-glutamate:(L)-meso-2,6-diaminoheptanedioate gamma-ligase (ADP-forming), EC 6.3.2.13
   H(+) + UDP-N-acetylmuramoyl-L-alanyl-D-gamma-glutamyl-meso-2,6-diaminoheptanedioate(4-) + ADP + phosphate <-> ATP + meso-2,6-diaminopimelic acid dizwitterion + UDP-N-acetylmuramoyl-L-alanyl-D-glutamate(4-)  (intracellular)
   Genes: SSA_0801 or MetaCyc_GHEN_1700_MONOMER
   KEGG R02788

16. meso-2,6-diaminoheptanedioate carboxy-lyase (L-lysine-forming), EC 4.1.1.20
   H(+) + meso-2,6-diaminopimelic acid dizwitterion <-> CO(2) + L-lysinium(1+)  (intracellular)
   Genes: SSA_1787 or MetaCyc_GHEN_1748_MONOMER
   KEGG R00451

17. LL-2,6-Diaminoheptanedioate 2-epimerase, EC 5.1.1.7
   (2S,6S)-2,6-diaminopimelic acid dizwitterion <-> meso-2,6-diaminopimelic acid dizwitterion  (intracellular)
   KEGG R02735

18. 2-Hydroxybutane-1,2,4-tricarboxylate hydro-lyase, EC 4.2.1.114, 4.2.1.36, 4.2.1.79
   H2O + but-1-ene-1,2,4-tricarboxylate <-> (2R)-homocitrate  (intracellular)
   Genes: SSA_0702
   KEGG R03444

Genes: SSA_1943, MetaCyc_GHEN_1912_MONOMER, SSA_1194, MetaCyc_GHEN_1172_MONOMER, SSA_1043, MetaCyc_GHEN_1030_MONOMER, SSA_0692, MetaCyc_GHEN_700_MONOMER, SSA_1193, MetaCyc_GHEN_1171_MONOMER, SSA_1085, SSA_2174, SSA_0023, SSA_2173, MetaCyc_GHEN_2142_MONOMER, SSA_0589, MetaCyc_GHEN_603_MONOMER, SSA_1787, MetaCyc_GHEN_1748_MONOMER, SSA_0801, MetaCyc_GHEN_1700_MONOMER, SSA_0702, MetaCyc_GHEN_763_MONOMER

Subsystem: Lysine biosynthesis